KBase model GCF_001314305.1: Glycerophospholipid metabolism
Organism: Stenotrophomonas acidaminiphila
50 reactions and 10 genes.
The model file names no subsystems; reactions are grouped by the subsystem or pathway that their identifiers have in BiGG, VMH, KEGG or MetaCyc, so a group may be only a fragment of its pathway.

reaction | equation | compartment | EC | gene rule | PMID
diacylglycerol kinase (n-C14:1) | ATP + 1,2-Diacyl-sn-glycerol ditetradec-7-enoyl <-> ADP + 1,2-ditetradec-7-enoyl-sn-glycerol 3-phosphate | cytosol | 2.7.1.107 | AOT14_RS14430 | -
CDP-diacylglycerol synthetase (n-C14:1) | CTP + 1,2-ditetradec-7-enoyl-sn-glycerol 3-phosphate <-> PPi + H+ + CDP-1,2-ditetradec-7-enoylglycerol | cytosol | 2.7.7.41 | AOT14_RS12130 | -
Phosphatidylglycerol synthase (n-C14:1) | Glycerol-3-phosphate + CDP-1,2-ditetradec-7-enoylglycerol <-> CMP + Phosphatidylglycerophosphate ditetradec-7-enoyl | cytosol | 2.7.8.5 | AOT14_RS07485 | -
Phosphatidylserine syntase (n-C14:1) | L-Serine + CDP-1,2-ditetradec-7-enoylglycerol -> CMP + 2 H+ + phosphatidylserine ditetradec-7-enoyl | cytosol | 2.7.8.8 | AOT14_RS14930 and AOT14_RS08530 | -
Phosphatidylserine decarboxylase (n-C14:1) | 2 H+ + phosphatidylserine ditetradec-7-enoyl <-> CO2 + phosphatidylethanolamine ditetradec-7-enoyl | cytosol | 4.1.1.65 | AOT14_RS07215 | -
Glycerophosphodiester phosphodiesterase (Glycerophosphoglycerol) | H2O + Glycerophosphoglycerol -> H+ + Glycerol-3-phosphate + Glycerol | cytosol | 3.1.4.46 | AOT14_RS18245 | -
sn-Glycerol-3-phosphate:NADP+ 2-oxidoreductase | NADP + Glycerol-3-phosphate <-> NADPH + H+ + Glycerone-phosphate | cytosol | 1.1.1.94 | AOT14_RS02060 | -
sn-Glycerol-3-phosphate:NAD+ 2-oxidoreductase | NAD + Glycerol-3-phosphate <-> NADH + H+ + Glycerone-phosphate | cytosol | 1.1.1.8, 1.1.1.94 | AOT14_RS02060 | -
glycerol-3-phosphate acyltransferase (C18:0) | H+ + Glycerol-3-phosphate + Octadecanoyl-ACP -> ACP + 1-octadecanoyl-sn-glycerol 3-phosphate | cytosol | 2.3.1.15 | AOT14_RS17940 | -
1-octadecanoyl-sn-glycerol 3-phosphate O-acyltransferase (n-C18:0) | 2 H+ + Octadecanoyl-ACP + 1-octadecanoyl-sn-glycerol 3-phosphate -> ACP + 1,2-dioctadecanoyl-sn-glycerol 3-phosphate | cytosol | 2.3.1.51 | - | -
CDP-diacylglycerol synthetase (n-C18:0) | CTP + 1,2-dioctadecanoyl-sn-glycerol 3-phosphate <-> PPi + H+ + CDP-1,2-dioctadecanoylglycerol | cytosol | 2.7.7.41 | AOT14_RS12130 | -
Phosphatidylserine syntase (n-C18:0) | L-Serine + CDP-1,2-dioctadecanoylglycerol -> CMP + 2 H+ + phosphatidylserine dioctadecanoyl | cytosol | 2.7.8.8 | AOT14_RS14930 and AOT14_RS08530 | -
Phosphatidylserine decarboxylase (n-C18:0) | 2 H+ + phosphatidylserine dioctadecanoyl <-> CO2 + phosphatidylethanolamine dioctadecanoyl | cytosol | 4.1.1.65 | AOT14_RS07215 | -
Phosphatidylglycerol synthase (n-C18:0) | Glycerol-3-phosphate + CDP-1,2-dioctadecanoylglycerol <-> CMP + Phosphatidylglycerophosphate dioctadecanoyl | cytosol | 2.7.8.5 | AOT14_RS07485 | -
phosphatidylglycerol phosphate phosphatase (n-C18:0) | H2O + Phosphatidylglycerophosphate dioctadecanoyl -> Phosphate + H+ + Phosphatidylglycerol dioctadecanoyl | cytosol | 3.1.3.27 | - | -
diacylglycerol kinase (n-C18:0) | ATP + 1,2-Diacyl-sn-glycerol dioctadecanoyl <-> ADP + 1,2-dioctadecanoyl-sn-glycerol 3-phosphate | cytosol | 2.7.1.107 | AOT14_RS14430 | -
Phosphatidylglycerol synthase (n-C16:0) | Glycerol-3-phosphate + CDP-1,2-dihexadecanoylglycerol <-> CMP + Phosphatidylglycerophosphate dihexadecanoyl | cytosol | 2.7.8.5 | AOT14_RS07485 | -
Phosphatidylglycerol synthase (n-C18:1) | Glycerol-3-phosphate + CDP-1,2-dioctadec-11-enoylglycerol <-> CMP + Phosphatidylglycerophosphate dioctadec-11-enoyl | cytosol | 2.7.8.5 | AOT14_RS07485 | -
glycerol-3-phosphate acyltransferase (C12:0) | Glycerol-3-phosphate + Dodecanoyl-ACP -> ACP + 1-dodecanoyl-sn-glycerol 3-phosphate | cytosol | 2.3.1.15 | AOT14_RS17940 | -
glycerol-3-phosphate acyltransferase (C14:0) | Glycerol-3-phosphate + Myristoyl-ACP -> ACP + 1-tetradecanoyl-sn-glycerol 3-phosphate | cytosol | 2.3.1.15 | AOT14_RS17940 | -
glycerol-3-phosphate acyltransferase (C18:1) | 2 H+ + Glycerol-3-phosphate + Octadecenoyl-ACP -> ACP + 1-octadec-11-enoyl-sn-glycerol 3-phosphate | cytosol | 2.3.1.15 | AOT14_RS17940 | -
CTP:sn-glycerol-3-phosphate cytidylyltransferase | CTP + Glycerol-3-phosphate <-> PPi + CDPglycerol | cytosol | 2.7.7.39 | AOT14_RS09560 | -
glycerol-3-phosphate acyltransferase (C14:1) | 2 H+ + Glycerol-3-phosphate + Tetradecenoyl-ACP -> ACP + 1-tetradec-7-enoyl-sn-glycerol 3-phosphate | cytosol | 2.3.1.15 | AOT14_RS17940 | -
Phosphatidylglycerol synthase (n-C14:0) | Glycerol-3-phosphate + CDP-1,2-ditetradecanoylglycerol <-> CMP + Phosphatidylglycerophosphate ditetradecanoyl | cytosol | 2.7.8.5 | AOT14_RS07485 | -
glycerol-3-phosphate acyltransferase (C16:1) | 2 H+ + Glycerol-3-phosphate + Hexadecenoyl-ACP -> ACP + 1-hexadec-9-enoyl-sn-glycerol 3-phosphate | cytosol | 2.3.1.15 | AOT14_RS17940 | -
glycerol-3-phosphate acyltransferase (C16:0) | 2 H+ + Glycerol-3-phosphate + Palmitoyl-ACP -> ACP + 1-hexadecanoyl-sn-glycerol 3-phosphate | cytosol | 2.3.1.15 | AOT14_RS17940 | -
Phosphatidylglycerol synthase (n-C12:0) | Glycerol-3-phosphate + CDP-1,2-didodecanoylglycerol <-> CMP + Phosphatidylglycerophosphate didodecanoyl | cytosol | 2.7.8.5 | AOT14_RS07485 | -
Phosphatidylglycerol synthase (n-C16:1) | Glycerol-3-phosphate + CDP-1,2-dihexadec-9-enoylglycerol <-> CMP + Phosphatidylglycerophosphate dihexadec-9-enoyl | cytosol | 2.7.8.5 | AOT14_RS07485 | -
sn-Glycero-3-phosphocholine glycerophosphohydrolase | H2O + Glycerophosphocholine -> H+ + Glycerol-3-phosphate + Choline | cytosol | 3.1.4.2, 3.1.4.46 | AOT14_RS18245 | -
diacylglycerol kinase (n-C18:1) | ATP + 1,2-Diacyl-sn-glycerol dioctadec-11-enoyl <-> ADP + 1,2-dioctadec-11-enoyl-sn-glycerol 3-phosphate | cytosol | 2.7.1.107 | AOT14_RS14430 | -
CDP-diacylglycerol synthetase (n-C18:1) | CTP + 1,2-dioctadec-11-enoyl-sn-glycerol 3-phosphate <-> PPi + H+ + CDP-1,2-dioctadec-11-enoylglycerol | cytosol | 2.7.7.41 | AOT14_RS12130 | -
Phosphatidylserine syntase (n-C18:1) | L-Serine + CDP-1,2-dioctadec-11-enoylglycerol -> CMP + 2 H+ + phosphatidylserine dioctadec-11-enoyl | cytosol | 2.7.8.8 | AOT14_RS14930 and AOT14_RS08530 | -
Phosphatidylserine decarboxylase (n-C18:1) | 2 H+ + phosphatidylserine dioctadec-11-enoyl <-> CO2 + phosphatidylethanolamine dioctadec-11-enoyl | cytosol | 4.1.1.65 | AOT14_RS07215 | -
diacylglycerol kinase (n-C16:0) | ATP + 1,2-Diacyl-sn-glycerol dihexadecanoyl <-> ADP + 1,2-dihexadecanoyl-sn-glycerol 3-phosphate | cytosol | 2.7.1.107 | AOT14_RS14430 | -
CDP-diacylglycerol synthetase (n-C16:0) | CTP + 1,2-dihexadecanoyl-sn-glycerol 3-phosphate <-> PPi + H+ + CDP-1,2-dihexadecanoylglycerol | cytosol | 2.7.7.41 | AOT14_RS12130 | -
Phosphatidylserine syntase (n-C16:0) | L-Serine + CDP-1,2-dihexadecanoylglycerol -> CMP + 2 H+ + phosphatidylserine dihexadecanoyl | cytosol | 2.7.8.8 | AOT14_RS14930 and AOT14_RS08530 | -
Phosphatidylserine decarboxylase (n-C16:0) | 2 H+ + phosphatidylserine dihexadecanoyl <-> CO2 + phosphatidylethanolamine dihexadecanoyl | cytosol | 4.1.1.65 | AOT14_RS07215 | -
sn-Glycero-3-phosphoethanolamine glycerophosphohydrolase | H2O + Glycerophosphoethanolamine -> H+ + Glycerol-3-phosphate + Aminoethanol | cytosol | 3.1.4.2, 3.1.4.46 | AOT14_RS18245 | -
diacylglycerol kinase (n-C12:0) | ATP + 1,2-Diacyl-sn-glycerol didodecanoyl <-> ADP + 1,2-didodecanoyl-sn-glycerol 3-phosphate | cytosol | 2.7.1.107 | AOT14_RS14430 | -
CDP-diacylglycerol synthetase (n-C12:0) | CTP + 1,2-didodecanoyl-sn-glycerol 3-phosphate <-> PPi + H+ + CDP-1,2-didodecanoylglycerol | cytosol | 2.7.7.41 | AOT14_RS12130 | -
Phosphatidylserine syntase (n-C12:0) | L-Serine + CDP-1,2-didodecanoylglycerol -> CMP + 2 H+ + phosphatidylserine didodecanoyl | cytosol | 2.7.8.8 | AOT14_RS14930 and AOT14_RS08530 | -
Phosphatidylserine decarboxylase (n-C12:0) | 2 H+ + phosphatidylserine didodecanoyl <-> CO2 + phosphatidylethanolamine didodecanoyl | cytosol | 4.1.1.65 | AOT14_RS07215 | -
diacylglycerol kinase (n-C14:0) | ATP + 1,2-Diacyl-sn-glycerol ditetradecanoyl <-> ADP + 1,2-ditetradecanoyl-sn-glycerol 3-phosphate | cytosol | 2.7.1.107 | AOT14_RS14430 | -
CDP-diacylglycerol synthetase (n-C14:0) | CTP + 1,2-ditetradecanoyl-sn-glycerol 3-phosphate <-> PPi + H+ + CDP-1,2-ditetradecanoylglycerol | cytosol | 2.7.7.41 | AOT14_RS12130 | -
Phosphatidylserine syntase (n-C14:0) | L-Serine + CDP-1,2-ditetradecanoylglycerol -> CMP + 2 H+ + phosphatidylserine ditetradecanoyl | cytosol | 2.7.8.8 | AOT14_RS14930 and AOT14_RS08530 | -
Phosphatidylserine decarboxylase (n-C14:0) | 2 H+ + phosphatidylserine ditetradecanoyl <-> CO2 + phosphatidylethanolamine ditetradecanoyl | cytosol | 4.1.1.65 | AOT14_RS07215 | -
diacylglycerol kinase (n-C16:1) | ATP + 1,2-Diacyl-sn-glycerol dihexadec-9-enoyl <-> ADP + 1,2-dihexadec-9-enoyl-sn-glycerol 3-phosphate | cytosol | 2.7.1.107 | AOT14_RS14430 | -
CDP-diacylglycerol synthetase (n-C16:1) | CTP + 1,2-dihexadec-9-enoyl-sn-glycerol 3-phosphate <-> PPi + H+ + CDP-1,2-dihexadec-9-enoylglycerol | cytosol | 2.7.7.41 | AOT14_RS12130 | -
Phosphatidylserine syntase (n-C16:1) | L-Serine + CDP-1,2-dihexadec-9-enoylglycerol -> CMP + 2 H+ + phosphatidylserine dihexadec-9-enoyl | cytosol | 2.7.8.8 | AOT14_RS14930 and AOT14_RS08530 | -
Phosphatidylserine decarboxylase (n-C16:1) | 2 H+ + phosphatidylserine dihexadec-9-enoyl <-> CO2 + phosphatidylethanolamine dihexadec-9enoyl | cytosol | 4.1.1.65 | AOT14_RS07215 | -